Klebsiella_pneumoniae_subsp._pneumoniae_HS11286_Metacyc (JunGeng/Microbiota-D3): L-tryptophan biosynthesis
Organism: Klebsiella pneumoniae subsp. pneumoniae HS11286
6 reactions and 5 genes.

1. anthranilate synthase, EC 4.1.3.27
   chorismate + L-glutamine <-> anthranilate + L-glutamate + H+ + pyruvate  (system)
   Genes: KPHS_21620 [YP_005226462.1] or KPHS_21630 [YP_005226463.1]

2. anthranilate phosphoribosyl transferase;anthranilate phosphoribosyltransferase, EC 2.4.2.18
   N-(5-phosphoribosyl)-anthranilate + diphosphate <-> anthranilate + 5-phospho-alpha-D-ribose 1-diphosphate  (system)
   Genes: KPHS_21620 [YP_005226462.1]

3. phosphoribosylanthranilate isomerase, EC 5.3.1.24
   N-(5-phosphoribosyl)-anthranilate -> 1-(o-carboxyphenylamino)-1'-deoxyribulose 5'-phosphate  (system)
   Genes: KPHS_21610 [YP_005226461.1]

4. indole-3-glycerol phosphate synthase, EC 4.1.1.48
   1-(o-carboxyphenylamino)-1'-deoxyribulose 5'-phosphate + H+ -> CO2 + (1S,2R)-1-C-(indol-3-yl)glycerol 3-phosphate + H2O  (system)
   Genes: KPHS_21610 [YP_005226461.1]

5. Indole-3-glycerol phosphate lyase;;indoleglycerol phosphate aldolase;indole-3-glycerol phosphate lyase, EC 4.1.2.8
   (1S,2R)-1-C-(indol-3-yl)glycerol 3-phosphate <-> D-glyceraldehyde 3-phosphate + indole  (system)
   Genes: KPHS_21590 [YP_005226459.1]

6. tryptophan synthase;tryptophan synthase beta subunit dimer, EC 4.2.1.122
   indole + L-serine -> L-tryptophan + H2O  (system)
   Genes: KPHS_21600 [YP_005226460.1]